# De Novo Triacylglycerol Biosynthesis TG(8:0/a-21:0/a-21:0) (SMP0110262, PW111305)

Organism: Bos taurus
Category: Metabolic

## Reactions and transport
1. NADH + Dihydroxyacetone phosphate + Hydrogen Ion => NAD + Glycerol 3-phosphate; catalyst: Glycerol-3-phosphate dehydrogenase [NAD(+)], cytoplasmic (GPD1)
2. Octanoyl-CoA + Glycerol 3-phosphate => Coenzyme A + LPA(8:0/0:0); catalyst: Dihydroxyacetone phosphate acyltransferase (GNPAT)
3. Transport: LPA(8:0/0:0) [Mitochondrial Outer Membrane] => LPA(8:0/0:0) [Endoplasmic Reticulum Membrane]
4. LPA(8:0/0:0) + Anteisoheneicosanoyl-CoA => Coenzyme A + PA(8:0/a-21:0); catalyst: 1-acyl-sn-glycerol-3-phosphate acyltransferase alpha (AGPAT1)
5. Water + PA(8:0/a-21:0) => DG(8:0/a-21:0/0:0) + Phosphate; catalyst: Lipin 1 (LPIN1)
6. Anteisoheneicosanoyl-CoA + DG(8:0/a-21:0/0:0) => TG(8:0/a-21:0/a-21:0) + Coenzyme A; catalyst: Diacylglycerol O-acyltransferase 1 (DGAT1)

## Linked pathways
Glycolysis via Dihydroxyacetone phosphate

## Proteins
Glycerol-3-phosphate dehydrogenase [NAD(+)], cytoplasmic (GPD1, Q5EA88); Dihydroxyacetone phosphate acyltransferase (GNPAT, A4IF87); Lipin 1 (LPIN1, E1BPE8); Diacylglycerol O-acyltransferase 1 (DGAT1, Q8MK44); 1-acyl-sn-glycerol-3-phosphate acyltransferase alpha (AGPAT1, Q95JH2)

## Metabolites
Anteisoheneicosanoyl-CoA; Coenzyme A; DG(8:0/a-21:0/0:0); Dihydroxyacetone phosphate; Glycerol 3-phosphate; Hydrogen Ion; LPA(8:0/0:0); NAD; NADH; Octanoyl-CoA; PA(8:0/a-21:0); Phosphate; TG(8:0/a-21:0/a-21:0); Water

## Description
A triglyceride (TG, triacylglycerol, TAG, or triacylglyceride) is an ester derived from glycerol and three fatty acids. Triglycerides are the main constituents of body fat in humans and other animals, as well as vegetable fat. They are also present in the blood to enable the bidirectional transference of adipose fat and blood glucose from the liver, and are a major component of human skin oils (Wikipedia). De novo biosynthesis of triglycerides is also known as the phosphatidic acid pathway, and it is mainly associated with the liver and adipose tissue. All membrane-localized enzymes are coloured dark green in the image. First, dihydroxyacetone phosphate (or glycerone phosphate) from glycolysis is used by the cytosolic enzyme glycerol-3-phosphate dehydrogenase [NAD(+)] to synthesize sn-glycerol 3-phosphate. Second, the mitochondrial outer membrane enzyme glycerol-3-phosphate acyltransferase esterifies an acyl-group to the sn-1 position of sn-glycerol 3-phosphate to form 1-acyl-sn-glycerol 3-phosphate (lysophosphatidic acid or LPA). The next three steps are localized to the endoplasmic reticulum membrane. The enzyme 1-acyl-sn-glycerol-3-phosphate acyltransferase converts LPA into phosphatidic acid (1,2-diacyl-sn-glycerol 3-phosphate) by esterifying an acyl-group to the sn-2 position of the glycerol backbone. Next, magnesium-dependent phosphatidate phosphatase catalyzes the conversion of phosphatidic acid into diacylglycerol. Last, the enzyme diacylglycerol O-acyltransferase synthesizes triacylglycerol from diacylglycerol and a fatty acyl-CoA.